# Biosynthesis of secondary metabolites - Alicyclobacillus cycloheptanicus (part 2 of 2)
KEGG pathway acyc01110
Organism: Alicyclobacillus cycloheptanicus (Prokaryotes > Bacteria > Bacilli > Alicyclobacillus)
Genes are placed on KEGG's reference pathway by orthology. The organism may not use every step.

[Further reactions]
- cis-beta-D-Glucosyl-2-hydroxycinnamate <=> cis-2-Hydroxycinnamate. cis-beta-D-Glucosyl-2-hydroxycinnamate + H2O <=> cis-2-Hydroxycinnamate + D-Glucose (R04998, EC 3.2.1.21). Catalysed by beta-glucosidase: JI721_11885.
- Malonyl-CoA <=> Dodecanoyl-[acyl-carrier protein]. Malonyl-CoA + Acetyl-CoA <=> Dodecanoyl-[acyl-carrier protein] (R11671). Catalysed by 3-oxoacyl-[acyl-carrier protein] reductase: fabG (JI721_00660), fabG (JI721_01150), JI721_02330, JI721_05190, JI721_11925, JI721_13340, JI721_16960; enoyl-[acyl-carrier protein] reductase I: fabI (JI721_02920); [acyl-carrier-protein] S-malonyltransferase: fabD.
- L-Aspartate <=> Oxaloacetate. L-Aspartate + 2-Oxoglutarate <=> Oxaloacetate + L-Glutamate (R00355, EC 2.6.1.1). Catalysed by aspartate aminotransferase: JI721_05950.
- Oxaloacetate <=> Phosphoenolpyruvate. ATP + Oxaloacetate <=> ADP + Phosphoenolpyruvate + CO2 (R00341, EC 4.1.1.49). Catalysed by phosphoenolpyruvate carboxykinase (ATP): JI721_13275.
- Pyruvate <=> Phosphoenolpyruvate. ATP + Pyruvate <=> ADP + Phosphoenolpyruvate (R00200, EC 2.7.1.40). Catalysed by pyruvate kinase: pyk (JI721_03280).
- Pyruvate <=> Acetyl-CoA. Pyruvate + CoA + NAD+ <=> Acetyl-CoA + CO2 + NADH + H+ (R00209, EC 1.2.1.104). Catalysed by pyruvate dehydrogenase E1 component subunit alpha: pdhA (JI721_03525), pdhA (JI721_08770); pyruvate dehydrogenase E1 component subunit beta: JI721_03520, JI721_08765; dihydrolipoyl dehydrogenase: lpdA; pyruvate dehydrogenase E2 component (dihydrolipoyllysine-residue acetyltransferase): JI721_03515, JI721_04670, JI721_08760.
- Pyruvate <=> Acetyl-CoA. 2 Reduced ferredoxin + Acetyl-CoA + CO2 + 2 H+ <=> 2 Oxidized ferredoxin + Pyruvate + CoA (R01196, EC 1.2.7.11). Catalysed by 2-oxoglutarate/2-oxoacid ferredoxin oxidoreductase subunit alpha: JI721_01990, JI721_02005, JI721_10375; 2-oxoglutarate/2-oxoacid ferredoxin oxidoreductase subunit beta: JI721_01985, JI721_02010, JI721_10385.
- 4-Coumarate <=> 4-Hydroxystyrene. 4-Coumarate <=> 4-Hydroxystyrene + CO2 (R02952, EC 4.1.1.102). Catalysed by flavin prenyltransferase: JI721_10560.
- Sinapyl alcohol <=> Syringyl lignin (R03919, EC 1.11.1.21). Catalysed by catalase-peroxidase: katG (JI721_09480).
- L-Tyrosine <=> 3-(4-Hydroxyphenyl)pyruvate. L-Tyrosine + 2-Oxoglutarate <=> 3-(4-Hydroxyphenyl)pyruvate + L-Glutamate (R00734, EC 2.6.1.1, 2.6.1.9). Catalysed by aspartate aminotransferase: JI721_05950; histidinol-phosphate aminotransferase: hisC.
- Coniferyl alcohol <=> Guaiacyl lignin (R02596, EC 1.11.1.21). Catalysed by catalase-peroxidase: katG.
- 4-Coumaryl alcohol <=> p-Hydroxyphenyl lignin (R04007, EC 1.11.1.21). Catalysed by catalase-peroxidase: katG.
- Dimethylallyl diphosphate <=> tRNA containing 6-isopentenyladenosine. Dimethylallyl diphosphate + tRNA adenine <=> Diphosphate + tRNA containing 6-isopentenyladenosine (R01122, EC 2.5.1.75). Catalysed by tRNA dimethylallyltransferase: miaA (JI721_17110).
- Dimethylallyl diphosphate <=> 1-Hydroxy-2-methyl-2-butenyl 4-diphosphate. Dimethylallyl diphosphate + 2 Oxidized ferredoxin + H2O <=> 1-Hydroxy-2-methyl-2-butenyl 4-diphosphate + 2 Reduced ferredoxin + 2 H+ (R08210, EC 1.17.7.4). Catalysed by 4-hydroxy-3-methylbut-2-en-1-yl diphosphate reductase: JI721_02715, JI721_14375.
- Menaquinone <=> Menaquinol. Menaquinone + H+ + NADH <=> Menaquinol + NAD+ (R02964, EC 1.6.5.2). Catalysed by NAD(P)H dehydrogenase (quinone): wrbA (JI721_11640); NAD(P)H dehydrogenase (quinone): JI721_09880.
- Phylloquinol <=> Phylloquinone. Phylloquinone + NADH + H+ <=> Phylloquinol + NAD+ (R03816, EC 1.6.5.2). Catalysed by NAD(P)H dehydrogenase (quinone): wrbA; NAD(P)H dehydrogenase (quinone): JI721_09880.
- L-Valine <=> 3-Methyl-2-oxobutanoic acid. L-Valine + H2O + NAD+ <=> 3-Methyl-2-oxobutanoic acid + Ammonia + NADH + H+ (R01434, EC 1.4.1.9). Catalysed by leucine dehydrogenase: JI721_15840.
- L-Isoleucine <=> (S)-3-Methyl-2-oxopentanoic acid. L-Isoleucine + NAD+ + H2O <=> (S)-3-Methyl-2-oxopentanoic acid + Ammonia + NADH + H+ (R02196, EC 1.4.1.9). Catalysed by leucine dehydrogenase: JI721_15840.
- 2-Oxoglutarate <=> Succinyl-CoA. 2 Reduced ferredoxin + Succinyl-CoA + CO2 + 2 H+ <=> 2 Oxidized ferredoxin + 2-Oxoglutarate + CoA (R01197, EC 1.2.7.11, 1.2.7.3). Catalysed by 2-oxoglutarate/2-oxoacid ferredoxin oxidoreductase subunit alpha: JI721_01990, JI721_02005, JI721_10375; 2-oxoglutarate/2-oxoacid ferredoxin oxidoreductase subunit beta: JI721_01985, JI721_02010, JI721_10385.
- 2-Oxoglutarate <=> Succinyl-CoA. 2-Oxoglutarate + CoA + NAD+ <=> Succinyl-CoA + CO2 + NADH + H+ (R08549, EC 1.2.1.105). Catalysed by 2-oxoglutarate dehydrogenase E1 component: JI721_01265; dihydrolipoyl dehydrogenase: lpdA; 2-oxoglutarate dehydrogenase E2 component (dihydrolipoamide succinyltransferase): odhB (JI721_01260).
- L-Glutamate <=> 2-Oxoglutarate. 2 L-Glutamate + NADP+ <=> L-Glutamine + 2-Oxoglutarate + NADPH + H+ (R00114, EC 1.4.1.13). Catalysed by glutamate synthase (NADPH) large chain: JI721_01710.
- L-Glutamate <=> L-Glutamyl 5-phosphate. ATP + L-Glutamate <=> ADP + L-Glutamyl 5-phosphate (R00239, EC 2.7.2.11). Catalysed by glutamate 5-kinase: proB (JI721_12725).
- L-Glutamate <=> N-Acetyl-L-glutamate. Acetyl-CoA + L-Glutamate <=> CoA + N-Acetyl-L-glutamate (R00259, EC 2.3.1.1). Catalysed by amino-acid N-acetyltransferase: JI721_01715; glutamate N-acetyltransferase / amino-acid N-acetyltransferase: argJ (JI721_04415).
- N-Acetyl-L-glutamate <=> N-Acetyl-L-glutamate 5-phosphate. ATP + N-Acetyl-L-glutamate <=> ADP + N-Acetyl-L-glutamate 5-phosphate (R02649, EC 2.7.2.8). Catalysed by acetylglutamate kinase: argB (JI721_01730).
- L-Glutamate + L-Aspartate 4-semialdehyde <=> 2-Oxoglutarate + L-2,4-Diaminobutanoate (R06977, EC 2.6.1.76). Catalysed by diaminobutyrate-2-oxoglutarate transaminase: ectB (JI721_03715).
- Uroporphyrinogen I <=> Coproporphyrinogen I. Uroporphyrinogen I <=> Coproporphyrinogen I + 4 CO2 (R04972, EC 4.1.1.37). Catalysed by uroporphyrinogen decarboxylase: hemE.
- Coproporphyrinogen III <=> Coproporphyrin III. Coproporphyrinogen III + 3 Oxygen <=> Coproporphyrin III + 3 Hydrogen peroxide (R04178, EC 1.3.3.15). Catalysed by protoporphyrinogen/coproporphyrinogen III oxidase: hemG.
- Heme <=> Heme O. Heme + H2O + trans,trans-Farnesyl diphosphate <=> Heme O + Diphosphate (R07411, EC 2.5.1.141). Catalysed by heme o synthase: JI721_08075, JI721_10630, JI721_14320.
- Heme O <=> Heme A. Heme O + H2O + 2 Acceptor <=> Heme A + 2 Reduced acceptor (R07412, EC 1.17.99.9). Catalysed by heme a synthase: JI721_08070.
- 3-Phospho-D-glycerate <=> 3-Phospho-D-glyceroyl phosphate. ATP + 3-Phospho-D-glycerate <=> ADP + 3-Phospho-D-glyceroyl phosphate (R01512, EC 2.7.2.3). Catalysed by phosphoglycerate kinase: JI721_09310.
- 3-Phospho-D-glycerate <=> 3-Phosphonooxypyruvate. 3-Phospho-D-glycerate + NAD+ <=> 3-Phosphonooxypyruvate + NADH + H+ (R01513, EC 1.1.1.95). Catalysed by D-3-phosphoglycerate dehydrogenase / 2-oxoglutarate reductase: JI721_01670.
- L-Serine <=> Pyruvate. L-Serine <=> Pyruvate + Ammonia (R00220, EC 4.3.1.17, 4.3.1.19). Catalysed by L-serine dehydratase: sdaAA (JI721_11625), sdaAB (JI721_11630); threonine dehydratase: ilvA (JI721_10880), JI721_11450, JI721_14930.
- O-Phospho-L-serine <=> 3-Phosphonooxypyruvate. O-Phospho-L-serine + 2-Oxoglutarate <=> 3-Phosphonooxypyruvate + L-Glutamate (R04173, EC 2.6.1.52). Catalysed by phosphoserine aminotransferase: serC (JI721_01665).
- L-Cystathionine <=> L-Homocysteine. L-Cystathionine + H2O <=> L-Homocysteine + Ammonia + Pyruvate (R01286, EC 4.4.1.13). Catalysed by cysteine-S-conjugate beta-lyase: JI721_16920.
- L-Homocysteine <=> L-Methionine. 5-Methyltetrahydrofolate + L-Homocysteine <=> Tetrahydrofolate + L-Methionine (R00946, EC 2.1.1.13). Catalysed by 5-methyltetrahydrofolate--homocysteine methyltransferase: metH (JI721_16950).
- 2-(2'-Methylthio)ethylmalic acid <=> 3-(2'-Methylthio)ethylmalic acid (R08620, EC 4.2.1.170). Catalysed by 3-isopropylmalate/(R)-2-methylmalate dehydratase large subunit: leuC, JI721_05070.
- 2-Oxo-5-methylthiopentanoic acid <=> Homomethionine. 2-Oxo-5-methylthiopentanoic acid + L-Amino acid <=> Homomethionine + 2-Oxo acid (R08622, EC 2.6.1.-). Catalysed by branched-chain amino acid aminotransferase: ilvE.
- D-Glycerate <=> 2-Phospho-D-glycerate. D-Glycerate + ATP <=> 2-Phospho-D-glycerate + ADP (R08572, EC 2.7.1.165). Catalysed by glycerate 2-kinase: JI721_13100.
- 2-Phospho-D-glycerate <=> Phosphoenolpyruvate. 2-Phospho-D-glycerate <=> Phosphoenolpyruvate + H2O (R00658, EC 4.2.1.11). Catalysed by enolase 1/2/3: eno (JI721_09325).
- 2-Phospho-D-glycerate <=> 3-Phospho-D-glycerate (R01518, EC 5.4.2.11, 5.4.2.12). Catalysed by 2,3-bisphosphoglycerate-independent phosphoglycerate mutase: JI721_09320; 2,3-bisphosphoglycerate-dependent phosphoglycerate mutase: JI721_15495.
- Ammonia <=> L-Glutamine. L-Glutamine + H2O <=> L-Glutamate + Ammonia (R00256, EC 3.5.1.2, 6.3.5.5). Catalysed by carbamoyl-phosphate synthase large subunit: carB; carbamoyl-phosphate synthase small subunit: carA; phosphoribosylformylglycinamidine synthase subunit PurQ / glutaminase: purQ (JI721_04040).
- L-Proline <=> (S)-1-Pyrroline-5-carboxylate. L-Proline + NAD+ <=> (S)-1-Pyrroline-5-carboxylate + NADH + H+ (R01248, EC 1.5.1.2). Catalysed by pyrroline-5-carboxylate reductase: JI721_08340.
- L-Proline <=> (S)-1-Pyrroline-5-carboxylate. L-Proline + NADP+ <=> (S)-1-Pyrroline-5-carboxylate + NADPH + H+ (R01251, EC 1.5.1.2). Catalysed by pyrroline-5-carboxylate reductase: JI721_08340.
- L-Proline <=> (S)-1-Pyrroline-5-carboxylate. L-Proline + Quinone <=> (S)-1-Pyrroline-5-carboxylate + Hydroquinone (R01253, EC 1.5.5.2). Catalysed by proline dehydrogenase: JI721_10475.
- ATP + Glycerol <=> ADP + sn-Glycerol 3-phosphate (R00847, EC 2.7.1.30). Catalysed by glycerol kinase: glpK (JI721_05980).
- Links D-Glyceraldehyde and D-Glycerate. D-Glyceraldehyde + NAD+ + H2O <=> D-Glycerate + NADH + H+ (R01752, EC 1.2.1.3). Catalysed by aldehyde dehydrogenase (NAD+): JI721_09560.
- CDP-diacylglycerol <=> Phosphatidylserine. CDP-diacylglycerol + L-Serine <=> CMP + Phosphatidylserine (R01800, EC 2.7.8.8). Catalysed by CDP-diacylglycerol---serine O-phosphatidyltransferase: pssA (JI721_07620).
- Phosphatidylserine <=> Phosphatidylethanolamine. Phosphatidylserine <=> Phosphatidylethanolamine + CO2 (R02055, EC 4.1.1.65). Catalysed by phosphatidylserine decarboxylase: psd (JI721_00730).
- Phosphatidate <=> CDP-diacylglycerol. CTP + Phosphatidate <=> Diphosphate + CDP-diacylglycerol (R01799, EC 2.7.7.41). Catalysed by phosphatidate cytidylyltransferase: JI721_00280.
- Phosphatidate <=> 1-Acyl-sn-glycerol 3-phosphate. Phosphatidate + CoA <=> 1-Acyl-sn-glycerol 3-phosphate + Acyl-CoA (R02241, EC 2.3.1.51). Catalysed by 1-acyl-sn-glycerol-3-phosphate acyltransferase: JI721_16185.
- Links 1,2-Diacyl-sn-glycerol and Sulfoquinovosyldiacylglycerol. UDP-6-sulfoquinovose + 1,2-Diacyl-sn-glycerol <=> Sulfoquinovosyldiacylglycerol + UDP (R06867). Catalysed by sulfoquinovosyltransferase: JI721_00720.
- ADP <=> ATP. ATP + NDP <=> ADP + Nucleoside triphosphate (R00331, EC 2.7.4.6). Catalysed by nucleoside-diphosphate kinase: ndk (JI721_16265).
- L-Ornithine <=> L-Glutamate 5-semialdehyde. L-Ornithine + 2-Oxoglutarate <=> L-Glutamate 5-semialdehyde + L-Glutamate (R00667, EC 2.6.1.13). Catalysed by ornithine--oxo-acid transaminase: JI721_10760.
- L-Glutamate 5-semialdehyde <=> L-Glutamyl 5-phosphate. L-Glutamate 5-semialdehyde + Orthophosphate + NADP+ <=> L-Glutamyl 5-phosphate + NADPH + H+ (R03313, EC 1.2.1.41). Catalysed by glutamate-5-semialdehyde dehydrogenase: JI721_12730.
- N-Acetyl-L-glutamate 5-semialdehyde <=> N-Acetyl-L-glutamate 5-phosphate. N-Acetyl-L-glutamate 5-semialdehyde + Orthophosphate + NADP+ <=> N-Acetyl-L-glutamate 5-phosphate + NADPH + H+ (R03443, EC 1.2.1.38). Catalysed by N-acetyl-gamma-glutamyl-phosphate reductase: argC (JI721_01735).
- S-Adenosylmethioninamine + Putrescine <=> Spermidine. S-Adenosylmethioninamine + Putrescine <=> 5'-Methylthioadenosine + Spermidine (R01920, EC 2.5.1.16). Catalysed by spermidine synthase: speE (JI721_05940), JI721_15980.
- sn-Glycerol 3-phosphate <=> Glycerone phosphate. sn-Glycerol 3-phosphate + NAD+ <=> Glycerone phosphate + NADH + H+ (R00842, EC 1.1.1.94). Catalysed by glycerol-3-phosphate dehydrogenase (NAD(P)+): JI721_16220.
- sn-Glycerol 3-phosphate <=> Glycerone phosphate. sn-Glycerol 3-phosphate + NADP+ <=> Glycerone phosphate + NADPH + H+ (R00844, EC 1.1.1.94). Catalysed by glycerol-3-phosphate dehydrogenase (NAD(P)+): JI721_16220.
- sn-Glycerol 3-phosphate <=> Glycerone phosphate. sn-Glycerol 3-phosphate + FAD <=> Glycerone phosphate + FADH2 (R00848, EC 1.1.5.3). Catalysed by glycerol-3-phosphate dehydrogenase: JI721_16860.
- sn-Glycerol 3-phosphate <=> 1-Acyl-sn-glycerol 3-phosphate. Acyl phosphate + sn-Glycerol 3-phosphate <=> 1-Acyl-sn-glycerol 3-phosphate + Orthophosphate (R12241, EC 2.3.1.275). Catalysed by acyl phosphate:glycerol-3-phosphate acyltransferase: plsY (JI721_16215).
- D-Ribulose 5-phosphate <=> D-Xylulose 5-phosphate (R01529, EC 5.1.3.1). Catalysed by ribulose-phosphate 3-epimerase: JI721_00765.
- 2-Polyprenyl-6-methoxy-1,4-benzoquinone <=> 2-Polyprenyl-3-methyl-6-methoxy-1,4-benzoquinone. 2-Polyprenyl-6-methoxy-1,4-benzoquinone + S-Adenosyl-L-methionine <=> 2-Polyprenyl-3-methyl-6-methoxy-1,4-benzoquinone + S-Adenosyl-L-homocysteine (R08774). Catalysed by demethylmenaquinone methyltransferase / 2-methoxy-6-polyprenyl-1,4-benzoquinol methylase: JI721_16255.
- D-Fructose 6-phosphate <=> D-Fructose 1,6-bisphosphate. ATP + D-Fructose 6-phosphate <=> ADP + D-Fructose 1,6-bisphosphate (R00756, EC 2.7.1.11). Catalysed by 6-phosphofructokinase 1: pfkA (JI721_03285).
- D-Fructose 1,6-bisphosphate <=> Glycerone phosphate + D-Glyceraldehyde 3-phosphate (R01068, EC 4.1.2.13). Catalysed by fructose-bisphosphate aldolase, class I: JI721_09795.
- D-Glyceraldehyde 3-phosphate <=> Glycerone phosphate (R01015, EC 5.3.1.1). Catalysed by triosephosphate isomerase (TIM): JI721_09315.
- D-Glyceraldehyde 3-phosphate <=> 3-Phospho-D-glyceroyl phosphate. D-Glyceraldehyde 3-phosphate + Orthophosphate + NAD+ <=> 3-Phospho-D-glyceroyl phosphate + NADH + H+ (R01061, EC 1.2.1.12). Catalysed by glyceraldehyde 3-phosphate dehydrogenase (phosphorylating): gap (JI721_01190), gap (JI721_09305).
- D-Glyceraldehyde 3-phosphate + D-Fructose 6-phosphate <=> D-Erythrose 4-phosphate + D-Xylulose 5-phosphate. D-Fructose 6-phosphate + D-Glyceraldehyde 3-phosphate <=> D-Erythrose 4-phosphate + D-Xylulose 5-phosphate (R01067, EC 2.2.1.1). Catalysed by transketolase: tkt (JI721_09915).
- D-Glyceraldehyde 3-phosphate + Sedoheptulose 7-phosphate <=> D-Xylulose 5-phosphate + D-Ribose 5-phosphate. Sedoheptulose 7-phosphate + D-Glyceraldehyde 3-phosphate <=> D-Ribose 5-phosphate + D-Xylulose 5-phosphate (R01641, EC 2.2.1.1). Catalysed by transketolase: tkt.
- D-Ribose 5-phosphate <=> 5-Phospho-alpha-D-ribose 1-diphosphate. ATP + D-Ribose 5-phosphate <=> AMP + 5-Phospho-alpha-D-ribose 1-diphosphate (R01049, EC 2.7.6.1). Catalysed by ribose-phosphate pyrophosphokinase: JI721_07410.
- D-Ribose 5-phosphate <=> D-Ribulose 5-phosphate (R01056, EC 5.3.1.6). Catalysed by ribose 5-phosphate isomerase B: rpiB (JI721_05720).
- D-Glyceraldehyde 3-phosphate + Sedoheptulose 7-phosphate <=> D-Erythrose 4-phosphate + D-Fructose 6-phosphate. Sedoheptulose 7-phosphate + D-Glyceraldehyde 3-phosphate <=> D-Erythrose 4-phosphate + D-Fructose 6-phosphate (R08575, EC 2.2.1.2). Catalysed by transaldolase: fsa (JI721_05795).
- D-Fructose 6-phosphate <=> D-Fructose 1,6-bisphosphate. D-Fructose 1,6-bisphosphate + H2O <=> D-Fructose 6-phosphate + Orthophosphate (R00762, EC 3.1.3.11). Catalysed by fructose-1,6-bisphosphatase II: glpX (JI721_05775).
- 2-Oxoadipate <=> Glutaryl-CoA. 2-Oxoadipate + CoA + NAD+ <=> Glutaryl-CoA + CO2 + NADH + H+ (R01933, EC 1.2.1.-). Catalysed by dihydrolipoyl dehydrogenase: lpdA; 2-oxoglutarate dehydrogenase E2 component (dihydrolipoamide succinyltransferase): odhB.
- Indole <=> L-Tryptophan. L-Serine + Indole <=> L-Tryptophan + H2O (R00674, EC 4.2.1.20). Catalysed by tryptophan synthase alpha chain: JI721_16525; tryptophan synthase beta chain: trpB.
- S-Adenosyl-L-methionine <=> S-Adenosylmethioninamine. S-Adenosyl-L-methionine + H+ <=> S-Adenosylmethioninamine + CO2 (R00178, EC 4.1.1.50). Catalysed by S-adenosylmethionine decarboxylase: JI721_11900.
- 2,3,4,5-Tetrahydrodipicolinate <=> N-Acetyl-L-2-amino-6-oxopimelate. 2,3,4,5-Tetrahydrodipicolinate + Acetyl-CoA + H2O <=> N-Acetyl-L-2-amino-6-oxopimelate + CoA (R04364, EC 2.3.1.89). Catalysed by tetrahydrodipicolinate N-acetyltransferase: dapD (JI721_05790).
- L-Arginine <=> Urea + L-Ornithine. L-Arginine + H2O <=> L-Ornithine + Urea (R00551, EC 3.5.3.1). Catalysed by arginase: rocF (JI721_07950).
- L-Arginine <=> Agmatine. L-Arginine <=> Agmatine + CO2 (R00566, EC 4.1.1.19). Catalysed by arginine decarboxylase: JI721_02065.
- Agmatine <=> Putrescine. Agmatine + H2O <=> Putrescine + Urea (R01157, EC 3.5.3.11). Catalysed by agmatinase: speB (JI721_05935).
- Propanoyl-CoA <=> (S)-Methylmalonyl-CoA. ATP + Propanoyl-CoA + HCO3- <=> ADP + Orthophosphate + (S)-Methylmalonyl-CoA (R01859, EC 6.4.1.3). Catalysed by propionyl-CoA carboxylase beta subunit: JI721_15885.
- Prephenate <=> 3-(4-Hydroxyphenyl)pyruvate. Prephenate + NAD+ <=> 3-(4-Hydroxyphenyl)pyruvate + CO2 + NADH + H+ (R01728, EC 1.3.1.12). Catalysed by prephenate dehydrogenase: JI721_16535.
- Isocitrate <=> 2-Oxoglutarate. Isocitrate + NAD+ <=> 2-Oxoglutarate + CO2 + NADH + H+ (R00709, EC 1.1.1.41). Catalysed by isocitrate dehydrogenase (NAD+): JI721_08725.
- Isocitrate <=> Oxalosuccinate. Isocitrate + NADP+ <=> Oxalosuccinate + NADPH + H+ (R01899, EC 1.1.1.42). Catalysed by isocitrate dehydrogenase: icd (JI721_03260).
- Oxalosuccinate <=> 2-Oxoglutarate. Oxalosuccinate <=> 2-Oxoglutarate + CO2 (R00268, EC 1.1.1.42). Catalysed by isocitrate dehydrogenase: icd.
- (S)-Malate <=> Oxaloacetate. (S)-Malate + Quinone <=> Oxaloacetate + Hydroquinone (R00361, EC 1.1.5.4). Catalysed by malate dehydrogenase (quinone): JI721_10845.
- (S)-Malate <=> Fumarate. (S)-Malate <=> Fumarate + H2O (R01082, EC 4.2.1.2). Catalysed by fumarate hydratase, class I: JI721_09255; fumarate hydratase subunit alpha: JI721_01580; fumarate hydratase subunit beta: JI721_01575.
- D-Glucose 1-phosphate <=> alpha-D-Glucose 6-phosphate (R00959, EC 5.4.2.2). Catalysed by phosphoglucomutase: JI721_08350; phosphomannomutase / phosphoglucomutase: JI721_02455.
- alpha-D-Glucose 6-phosphate <=> beta-D-Glucose 6-phosphate (R02739, EC 5.3.1.9). Catalysed by glucose-6-phosphate isomerase: JI721_14840.
- beta-D-Glucose 6-phosphate <=> D-Glucono-1,5-lactone 6-phosphate. beta-D-Glucose 6-phosphate + NADP+ <=> D-Glucono-1,5-lactone 6-phosphate + NADPH + H+ (R02736, EC 1.1.1.363, 1.1.1.49). Catalysed by glucose-6-phosphate 1-dehydrogenase: JI721_14835.
- 6-Phospho-D-gluconate <=> D-Ribulose 5-phosphate. 6-Phospho-D-gluconate + NADP+ <=> D-Ribulose 5-phosphate + CO2 + NADPH + H+ (R01528, EC 1.1.1.44). Catalysed by 6-phosphogluconate dehydrogenase: gnd (JI721_14830).
- 6-Phospho-D-gluconate <=> D-Ribulose 5-phosphate. 6-Phospho-D-gluconate + NAD+ <=> D-Ribulose 5-phosphate + CO2 + NADH + H+ (R10221, EC 1.1.1.343). Catalysed by 6-phosphogluconate dehydrogenase: gnd.
- beta-D-Glucose 6-phosphate <=> D-Glucono-1,5-lactone 6-phosphate. beta-D-Glucose 6-phosphate + NAD+ <=> D-Glucono-1,5-lactone 6-phosphate + NADH + H+ (R10907, EC 1.1.1.363). Catalysed by glucose-6-phosphate 1-dehydrogenase: JI721_14835.
- alpha-D-Glucose 6-phosphate <=> beta-D-Fructose 6-phosphate (R02740, EC 5.3.1.9). Catalysed by glucose-6-phosphate isomerase: JI721_14840.
- alpha-D-Glucose 6-phosphate <=> D-Fructose 6-phosphate (R13199, EC 5.3.1.9). Catalysed by glucose-6-phosphate isomerase: JI721_14840.
- D-Glucose 1-phosphate <=> D-Glucose 6-phosphate (R08639, EC 5.4.2.2). Catalysed by phosphoglucomutase: JI721_08350; phosphomannomutase / phosphoglucomutase: JI721_02455.
- D-Glucose 6-phosphate <=> D-Glucose. ATP + D-Glucose <=> ADP + D-Glucose 6-phosphate (R00299, EC 2.7.1.2). Catalysed by glucokinase: JI721_06745, JI721_08545.
- D-Glucose 6-phosphate <=> D-Fructose 6-phosphate (R00771, EC 5.3.1.9). Catalysed by glucose-6-phosphate isomerase: JI721_14840.
- 1D-myo-Inositol 3-phosphate <=> myo-Inositol. 1D-myo-Inositol 3-phosphate + H2O <=> myo-Inositol + Orthophosphate (R01187, EC 3.1.3.25). Catalysed by myo-inositol-1(or 4)-monophosphatase: JI721_02725, JI721_04610.
- L-Homoserine <=> O-Succinyl-L-homoserine. Succinyl-CoA + L-Homoserine <=> CoA + O-Succinyl-L-homoserine (R01777, EC 2.3.1.46). Catalysed by homoserine O-acetyltransferase/O-succinyltransferase: JI721_10080.
- O-Succinyl-L-homoserine <=> Succinate + L-Cystathionine. O-Succinyl-L-homoserine + L-Cysteine <=> L-Cystathionine + Succinate (R03260, EC 2.5.1.48). Catalysed by cystathionine gamma-synthase: JI721_04430.
- Succinate <=> Succinyl-CoA. ATP + Succinate + CoA <=> ADP + Orthophosphate + Succinyl-CoA (R00405, EC 6.2.1.5). Catalysed by succinyl-CoA synthetase alpha subunit: sucD (JI721_00480); succinyl-CoA synthetase beta subunit: sucC (JI721_00485).
- Succinate <=> Fumarate. Quinone + Succinate <=> Hydroquinone + Fumarate (R02164, EC 1.3.5.1). Catalysed by succinate dehydrogenase flavoprotein subunit: sdhA (JI721_14990); succinate dehydrogenase iron-sulfur subunit: sdhB (JI721_14995); succinate dehydrogenase cytochrome b subunit: JI721_14985.
- Succinate <=> Succinyl-CoA. Succinyl-CoA + Acetate <=> Acetyl-CoA + Succinate (R10343, EC 2.8.3.18). Catalysed by succinyl-CoA:acetate CoA-transferase: JI721_12305.
- L-Threonine <=> Glycine. L-Threonine <=> Glycine + Acetaldehyde (R00751, EC 4.1.2.48). Catalysed by threonine aldolase: ltaE (JI721_13605).
- L-Threonine <=> 2-Oxobutanoate. L-Threonine <=> 2-Oxobutanoate + Ammonia (R00996, EC 4.3.1.19). Catalysed by threonine dehydratase: ilvA, JI721_11450, JI721_14930.
- Penicillin <=> 6-Aminopenicillanate. Penicillin + H2O <=> Carboxylate + 6-Aminopenicillanate (R02170, EC 3.5.1.11). Catalysed by penicillin G amidase: JI721_03785.
- Fe-coproporphyrin III <=> Coproporphyrin III. Fe-coproporphyrin III + 2 H+ <=> Coproporphyrin III + Fe2+ (R11329, EC 4.99.1.9). Catalysed by protoporphyrin/coproporphyrin ferrochelatase: JI721_13085.
- Aminofructose 6-phosphate <=> Iminoerythrose 4-phosphate. Aminofructose 6-phosphate + D-Ribose 5-phosphate <=> Iminoerythrose 4-phosphate + Sedoheptulose 7-phosphate (R06590, EC 2.2.1.1). Catalysed by transketolase: tkt.
- AMP <=> ADP. ATP + AMP <=> 2 ADP (R00127, EC 2.7.4.3). Catalysed by adenylate kinase: JI721_07855.
- IMP <=> 1-(5'-Phosphoribosyl)-5-formamido-4-imidazolecarboxamide. IMP + H2O <=> 1-(5'-Phosphoribosyl)-5-formamido-4-imidazolecarboxamide (R01127, EC 3.5.4.10). Catalysed by phosphoribosylaminoimidazolecarboxamide formyltransferase / IMP cyclohydrolase: purH (JI721_04015).
- IMP <=> Xanthosine 5'-phosphate. IMP + NAD+ + H2O <=> Xanthosine 5'-phosphate + NADH + H+ (R01130, EC 1.1.1.205). Catalysed by IMP dehydrogenase: guaB (JI721_06325).
- Xanthosine 5'-phosphate <=> Xanthine. Xanthosine 5'-phosphate + Diphosphate <=> Xanthine + 5-Phospho-alpha-D-ribose 1-diphosphate (R02142, EC 2.4.2.8). Catalysed by hypoxanthine phosphoribosyltransferase: hpt (JI721_07525).
- Xanthosine 5'-phosphate <=> Xanthosine. Xanthosine 5'-phosphate + H2O <=> Xanthosine + Orthophosphate (R02719, EC 3.1.3.5). Catalysed by 5'/3'-nucleotidase: surE (JI721_16670).
- Sulfate <=> Adenylyl sulfate. ATP + Sulfate <=> Diphosphate + Adenylyl sulfate (R00529, EC 2.7.7.4). Catalysed by sulfate adenylyltransferase: sat (JI721_08245).
- L-Asparagine <=> L-Aspartate. ATP + L-Aspartate + L-Glutamine + H2O <=> AMP + Diphosphate + L-Asparagine + L-Glutamate (R00578, EC 6.3.5.4). Catalysed by asparagine synthase (glutamine-hydrolysing): asnB (JI721_07180).
- Ethanol <=> Acetaldehyde. Ethanol + NAD+ <=> Acetaldehyde + NADH + H+ (R00754, EC 1.1.1.1). Catalysed by alcohol dehydrogenase: JI721_10315, JI721_16335; alcohol dehydrogenase, propanol-preferring: JI721_10315, JI721_09565.
- 5-Phosphoribosylamine <=> 5-Phospho-alpha-D-ribose 1-diphosphate. 5-Phosphoribosylamine + Diphosphate + L-Glutamate <=> L-Glutamine + 5-Phospho-alpha-D-ribose 1-diphosphate + H2O (R01072, EC 2.4.2.14). Catalysed by amidophosphoribosyltransferase: JI721_04030.
- L-Leucine <=> 4-Methyl-2-oxopentanoate. L-Leucine + H2O + NAD+ <=> 4-Methyl-2-oxopentanoate + Ammonia + NADH + H+ (R01088, EC 1.4.1.9). Catalysed by leucine dehydrogenase: JI721_15840.
- L-Leucine <=> 4-Methyl-2-oxopentanoate. L-Leucine + 2-Oxoglutarate <=> 4-Methyl-2-oxopentanoate + L-Glutamate (R01090, EC 2.6.1.42). Catalysed by branched-chain amino acid aminotransferase: ilvE.
- Butanoyl-CoA <=> Crotonoyl-CoA. Butanoyl-CoA + FAD <=> FADH2 + Crotonoyl-CoA (R01175, EC 1.3.8.1, 1.3.8.7). Catalysed by butyryl-CoA dehydrogenase: JI721_05830; acyl-CoA dehydrogenase: JI721_01345, JI721_01600, JI721_10460, JI721_11375, JI721_12800.
- alpha-D-Glucose <=> beta-D-Glucose (R01602, EC 5.1.3.3). Catalysed by aldose 1-epimerase: JI721_05505.
- beta-D-Glucose <=> beta-D-Glucose 6-phosphate. ATP + beta-D-Glucose <=> ADP + beta-D-Glucose 6-phosphate (R01600, EC 2.7.1.2). Catalysed by glucokinase: JI721_06745, JI721_08545.
- Apo-[acyl-carrier protein] <=> Acyl-carrier protein. CoA + Apo-[acyl-carrier protein] <=> Adenosine 3',5'-bisphosphate + Acyl-carrier protein (R01625, EC 2.7.8.7). Catalysed by holo-[acyl-carrier protein] synthase: acpS (JI721_04295).
- alpha-D-Glucose <=> alpha-D-Glucose 6-phosphate. ATP + alpha-D-Glucose <=> ADP + alpha-D-Glucose 6-phosphate (R01786, EC 2.7.1.2). Catalysed by glucokinase: JI721_06745, JI721_08545.
- N-Acetylornithine <=> N-Acetyl-L-glutamate 5-semialdehyde. N-Acetylornithine + 2-Oxoglutarate <=> N-Acetyl-L-glutamate 5-semialdehyde + L-Glutamate (R02283, EC 2.6.1.11). Catalysed by acetylornithine/N-succinyldiaminopimelate aminotransferase: JI721_01725.
- Prunasin <=> Mandelonitrile. Prunasin + H2O <=> Mandelonitrile + D-Glucose (R02558, EC 3.2.1.21). Catalysed by beta-glucosidase: JI721_11885.
- N6-Acetyl-LL-2,6-diaminoheptanedioate <=> LL-2,6-Diaminoheptanedioate. N6-Acetyl-LL-2,6-diaminoheptanedioate + H2O <=> Acetate + LL-2,6-Diaminoheptanedioate (R02733, EC 3.5.1.47). Catalysed by N-acetyldiaminopimelate deacetylase: JI721_05785.
- Prunasin <=> Amygdalin. Prunasin + D-Glucose <=> Amygdalin + H2O (R02985, EC 3.2.1.21). Catalysed by beta-glucosidase: JI721_11885.
- (S)-3-Hydroxybutanoyl-CoA <=> Crotonoyl-CoA. (S)-3-Hydroxybutanoyl-CoA <=> Crotonoyl-CoA + H2O (R03026, EC 4.2.1.150). Catalysed by short-chain-enoyl-CoA hydratase: JI721_01130.
- (S)-2-Methylbutanoyl-CoA <=> 2-Methylbut-2-enoyl-CoA. (S)-2-Methylbutanoyl-CoA + Acceptor <=> 2-Methylbut-2-enoyl-CoA + Reduced acceptor (R03172, EC 1.3.8.1, 1.3.8.7). Catalysed by butyryl-CoA dehydrogenase: JI721_05830; acyl-CoA dehydrogenase: JI721_01345, JI721_01600, JI721_10460, JI721_11375, JI721_12800.
- Links (S)-2-Methylbutanoyl-CoA and CoA. (S)-2-Methylbutanoyl-CoA + Enzyme N6-(dihydrolipoyl)lysine <=> CoA + [Dihydrolipoyllysine-residue (2-methylpropanoyl)transferase] S-(2-methylbutanoyl)dihydrolipoyllysine (R03174, EC 2.3.1.168). Catalysed by 2-oxoisovalerate dehydrogenase E2 component (dihydrolipoyl transacylase): JI721_15860.
- 5-Phosphoribosylamine <=> 5'-Phosphoribosylglycinamide. ATP + 5-Phosphoribosylamine + Glycine <=> ADP + Orthophosphate + 5'-Phosphoribosylglycinamide (R04144, EC 6.3.4.13). Catalysed by phosphoribosylamine---glycine ligase: purD (JI721_04010).
- 5'-Phosphoribosylglycinamide <=> 5'-Phosphoribosyl-N-formylglycinamide. 10-Formyltetrahydrofolate + 5'-Phosphoribosylglycinamide <=> Tetrahydrofolate + 5'-Phosphoribosyl-N-formylglycinamide (R04325, EC 2.1.2.2). Catalysed by phosphoribosylglycinamide formyltransferase 1: purN (JI721_04020).
- 5'-Phosphoribosyl-N-formylglycinamide <=> 2-(Formamido)-N1-(5'-phosphoribosyl)acetamidine. ATP + 5'-Phosphoribosyl-N-formylglycinamide + L-Glutamine + H2O <=> ADP + Orthophosphate + 2-(Formamido)-N1-(5'-phosphoribosyl)acetamidine + L-Glutamate (R04463, EC 6.3.5.3). Catalysed by phosphoribosylformylglycinamidine synthase subunit PurS: purS (JI721_04045); phosphoribosylformylglycinamidine synthase subunit PurQ / glutaminase: purQ; phosphoribosylformylglycinamidine synthase subunit PurL: purL (JI721_04035).
- 2-(Formamido)-N1-(5'-phosphoribosyl)acetamidine <=> Aminoimidazole ribotide. ATP + 2-(Formamido)-N1-(5'-phosphoribosyl)acetamidine <=> ADP + Orthophosphate + Aminoimidazole ribotide (R04208, EC 6.3.3.1). Catalysed by phosphoribosylformylglycinamidine cyclo-ligase: JI721_04025.
- Aminoimidazole ribotide <=> 5-Carboxyamino-1-(5-phospho-D-ribosyl)imidazole. ATP + Aminoimidazole ribotide + HCO3- <=> ADP + Orthophosphate + 5-Carboxyamino-1-(5-phospho-D-ribosyl)imidazole (R07404, EC 6.3.4.18). Catalysed by 5-(carboxyamino)imidazole ribonucleotide synthase: purK (JI721_04060).
- 5-Carboxyamino-1-(5-phospho-D-ribosyl)imidazole <=> 1-(5-Phospho-D-ribosyl)-5-amino-4-imidazolecarboxylate (R07405, EC 5.4.99.18). Catalysed by 5-(carboxyamino)imidazole ribonucleotide mutase: purE (JI721_04065).
- 1-(5-Phospho-D-ribosyl)-5-amino-4-imidazolecarboxylate <=> 1-(5'-Phosphoribosyl)-5-amino-4-(N-succinocarboxamide)-imidazole. ATP + 1-(5-Phospho-D-ribosyl)-5-amino-4-imidazolecarboxylate + L-Aspartate <=> ADP + Orthophosphate + 1-(5'-Phosphoribosyl)-5-amino-4-(N-succinocarboxamide)-imidazole (R04591, EC 6.3.2.6). Catalysed by phosphoribosylaminoimidazole-succinocarboxamide synthase: JI721_04050.
- 1-(5'-Phosphoribosyl)-5-amino-4-(N-succinocarboxamide)-imidazole <=> 1-(5'-Phosphoribosyl)-5-amino-4-imidazolecarboxamide. 1-(5'-Phosphoribosyl)-5-amino-4-(N-succinocarboxamide)-imidazole <=> Fumarate + 1-(5'-Phosphoribosyl)-5-amino-4-imidazolecarboxamide (R04559, EC 4.3.2.2). Catalysed by adenylosuccinate lyase: purB (JI721_04055).
- 1-(5'-Phosphoribosyl)-5-amino-4-imidazolecarboxamide <=> 1-(5'-Phosphoribosyl)-5-formamido-4-imidazolecarboxamide. 10-Formyltetrahydrofolate + 1-(5'-Phosphoribosyl)-5-amino-4-imidazolecarboxamide <=> Tetrahydrofolate + 1-(5'-Phosphoribosyl)-5-formamido-4-imidazolecarboxamide (R04560, EC 2.1.2.3). Catalysed by phosphoribosylaminoimidazolecarboxamide formyltransferase / IMP cyclohydrolase: purH.
- N6-Acetyl-LL-2,6-diaminoheptanedioate <=> N-Acetyl-L-2-amino-6-oxopimelate. N6-Acetyl-LL-2,6-diaminoheptanedioate + 2-Oxoglutarate <=> N-Acetyl-L-2-amino-6-oxopimelate + L-Glutamate (R04467, EC 2.6.1.-). Catalysed by aminotransferase: JI721_05780.
- 2-Octaprenyl-6-methoxy-1,4-benzoquinone <=> 2-Octaprenyl-3-methyl-6-methoxy-1,4-benzoquinone. 2-Octaprenyl-6-methoxy-1,4-benzoquinone + S-Adenosyl-L-methionine <=> 2-Octaprenyl-3-methyl-6-methoxy-1,4-benzoquinone + S-Adenosyl-L-homocysteine (R04990). Catalysed by demethylmenaquinone methyltransferase / 2-methoxy-6-polyprenyl-1,4-benzoquinol methylase: JI721_16255.
- UDP-glucose <=> D-Glucose 1-phosphate. UTP + D-Glucose 1-phosphate <=> Diphosphate + UDP-glucose (R00289, EC 2.7.7.9). Catalysed by UTP--glucose-1-phosphate uridylyltransferase: galU (JI721_13240).
- D-Fructose <=> D-Fructose 6-phosphate. ATP + D-Fructose <=> ADP + D-Fructose 6-phosphate (R00760, EC 2.7.1.4). Catalysed by fructokinase: JI721_10895.
- Links UDP-glucose and UDP-6-sulfoquinovose. UDP-glucose + Sulfite <=> UDP-6-sulfoquinovose + H2O (R05775, EC 3.13.1.1). Catalysed by UDP-sulfoquinovose synthase: JI721_00725.
- (S)-3-Methyl-2-oxopentanoic acid + Enzyme N6-(lipoyl)lysine <=> [Dihydrolipoyllysine-residue (2-methylpropanoyl)transferase] S-(2-methylbutanoyl)dihydrolipoyllysine + CO2 (R04225, EC 1.2.4.4). Catalysed by 2-oxoisovalerate dehydrogenase E1 component subunit alpha: JI721_15850; 2-oxoisovalerate dehydrogenase E1 component subunit beta: JI721_15855.
- Enzyme N6-(dihydrolipoyl)lysine + NAD+ <=> Enzyme N6-(lipoyl)lysine + NADH + H+ (R07618, EC 1.8.1.4). Catalysed by dihydrolipoyl dehydrogenase: lpdA.

[Other genes on the map]
- JI721_14200: nitric oxide synthase oxygenase [K00491; EC 1.14.14.47]
- JI721_13880: pyruvate, phosphate dikinase [K01006; EC 2.7.9.1]
- plsX (JI721_00675): phosphate acyltransferase PlsX [K03621; EC 2.3.1.274]
- JI721_16825: hypothetical protein [K19200]

[Modules complete in this genome]
- Lysine biosynthesis, DAP aminotransferase pathway, aspartate => lysine (M00527)
- Valine/isoleucine biosynthesis, pyruvate => valine / 2-oxobutanoate => isoleucine (M00019)
- Cysteine biosynthesis, serine => cysteine (M00021)
- Tryptophan biosynthesis, chorismate => tryptophan (M00023)
- Riboflavin biosynthesis, plants and bacteria, GTP => riboflavin/FMN/FAD (M00125)
- Glyoxylate cycle (M00012)
- Menaquinone biosynthesis, chorismate (+ polyprenyl-PP) => menaquinol (M00116)
- Threonine biosynthesis, aspartate => homoserine => threonine (M00018)
- Leucine biosynthesis, 2-oxoisovalerate => 2-oxoisocaproate (M00432)
